Organism: Saccharomyces cerevisiae S288C
Source: YMDB

## Reactions of these enzymes among the pathway's metabolites
1. PA(10:0/16:0) + Hydrogen Ion + Cytidine triphosphate => Pyrophosphate + CDP-DG(10:0/16:0); enzyme: Phosphatidate cytidylyltransferase (CDS1), Phosphatidate cytidylyltransferase, mitochondrial (TAM41)
2. CDP-DG(10:0/16:0) + Glycerol 3-phosphate => PGP(16:0/16:0) + Hydrogen Ion + Cytidine monophosphate; enzyme: CDP-diacylglycerol--glycerol-3-phosphate 3-phosphatidyltransferase (PGS1)
3. PGP(16:0/16:0) + water => phosphate + PG(16:0/16:0); enzyme: Phosphatidylglycerophosphatase GEP4, mitochondrial (GEP4)
4. PG(16:0/16:0) + CDP-DG(18:1(9Z)/24:1(9Z)) => Cytidine monophosphate + Hydrogen Ion + CL(10:0/16:0/18:1(9Z)/24:1(9Z)); enzyme: Cardiolipin synthase (CRD1)
5. CL(10:0/16:0/18:1(9Z)/24:1(9Z)) => 1-MLCL(0:0/10:0/16:0/18:1(9Z)); enzyme: Cld1p (N1P9W4)
6. 2-MLCL(10:0/16:0/18:1(9Z)/0:0) => CL(10:0/16:0/18:1(9Z)/24:1(9Z)); enzyme: Taz1p (N1NWI7)

## Proteins
Probable 1-acyl-sn-glycerol-3-phosphate acyltransferase (SLC1, YDL052C, P33333); Glycerol-3-phosphate O-acyltransferase 1 (GPT1, YBL011W, P32784); Glycerol-3-phosphate O-acyltransferase 2 (GPT2, YKR067W, P36148); Lysophospholipid acyltransferase (ALE1, YOR175C, Q08548); CDP-diacylglycerol--glycerol-3-phosphate 3-phosphatidyltransferase (PGS1, YCL004W, P25578); Phosphatidate cytidylyltransferase (CDS1, YBR029C, P38221); Cardiolipin synthase (CRD1, YDL142C, Q07560); Lipase 5 (TGL5, YOR081C, Q12043); Lipase 4 (TGL4, YKR089C, P36165); Phosphatidylglycerophosphatase GEP4, mitochondrial (GEP4, YHR100C, P38812); Taz1p (N1NWI7); Cld1p (N1P9W4); Mitochondrial distribution and morphology protein 35 (MDM35, YKL053C-A, O60200); Mitochondrial distribution and morphology protein 10 (MDM10, YAL010C, P18409); Maintenance of mitochondrial morphology protein 1 (MMM1, YLL006W, P41800); Mitochondrial distribution and morphology protein 34 (MDM34, YGL219C, P53083); Phosphatidate cytidylyltransferase, mitochondrial (TAM41, YGR046W, P53230); Protein UPS1, mitochondrial (UPS1, YLR193C, Q05776); Lysophosphatidic acid:oleoyl-CoA acyltransferase 1 (LOA1, YPR139C, Q06508); Mitochondrial distribution and morphology protein 12 (MDM12, YOL009C, Q92328)

## Metabolites
Coenzyme A; Glycerol 3-phosphate; Pyrophosphate; LPA(16:0/0:0); Cytidine triphosphate; Palmityl-CoA; Dihydroxyacetone phosphate; Cytidine monophosphate; NADPH; NADP; hexadec-2-enoyl-CoA; palmitoyl-CoA; hydron; water; phosphate; PA(16:0/16:1(9Z)); CL(10:0/16:0/18:1(9Z)/24:1(9Z)); 1-MLCL(0:0/10:0/16:0/18:1(9Z)); 2-MLCL(10:0/16:0/18:1(9Z)/0:0); CDP-DG(10:0/16:0); CDP-DG(18:1(9Z)/24:1(9Z)); PA(10:0/16:0); PGP(16:0/16:0); PG(16:0/16:0); Glycerone phosphate

Pathway: Cardiolipin Biosynthesis CL(10:0/16:0/18:1(9Z)/24:1(9Z)) (PW005266)